One subsystem of NT5040 (franciscozorrilla/melanie_screen_GEMs), a genome-scale metabolic model of an organism or community that the file does not name: 36 reactions and 13 genes.
The model file names no subsystems; reactions are grouped by the subsystem or pathway that their identifiers have in BiGG, VMH, KEGG or MetaCyc, so a group may be only a fragment of its pathway.

- Acetyl-CoA + Tetradecanoyl-CoA (n-C14:0CoA) <=> 3-Oxohexadecanoyl-CoA + CoA in the cytosol. Acetyl-CoA C-acyltransferase (tetradecanoyl-CoA) (r) (EC 2.3.1.9), no gene assigned.
- Acetyl-CoA + ATP + Bicarbonate => ADP + H+ + Malonyl-CoA + Phosphate in the cytosol. Acetyl-CoA carboxylase (EC 6.4.1.2), encoded by NZ_DS499546_1_45 or NZ_DS499546_1_47 or NZ_DS499546_1_48 or NZ_DS499551_1_155 or (NZ_DS499525_1_21 and NZ_DS499546_1_47) or (NZ_DS499546_1_47 and NZ_DS499546_1_48) or (NZ_DS499546_1_47 and NZ_DS499546_1_48 and NZ_DS499546_1_49).
- Acyl carrier protein + Malonyl-CoA <=> CoA + Malonyl-[acyl-carrier protein] in the cytosol. Malonyl-CoA-ACP transacylase (EC 2.3.1.86), encoded by NZ_DS499546_1_50.
- Acetoacetyl-ACP + 14 H+ + 4 Malonyl-[acyl-carrier protein] + 10 NADPH => 4 Acyl carrier protein + 4 CO2 + Dodecanoyl-ACP (n-C12:0ACP) + 5 H2O + 10 NADP+ in the cytosol. Fatty acid biosynthesis (n-C12:0), encoded by NZ_DS499516_1_282.
- Acyl carrier protein + Acetyl-CoA <=> Acetyl-ACP + CoA in the cytosol. Acetyl-CoA ACP transacylase (EC 2.3.1.86), encoded by NZ_DS499546_1_41 or NZ_DS499546_1_44 or NZ_DS499546_1_50 or (NZ_DS499546_1_41 and NZ_DS499546_1_50).
- Acetyl-ACP + H+ + Malonyl-[acyl-carrier protein] => Acyl carrier protein + Acetoacetyl-ACP + CO2 in the cytosol. Beta-ketoacyl-ACP synthase (EC 2.3.1.86), encoded by NZ_DS499546_1_41 or NZ_DS499546_1_44.
- Acetoacetyl-ACP + 17 H+ + 5 Malonyl-[acyl-carrier protein] + 12 NADPH => 5 Acyl carrier protein + 5 CO2 + 6 H2O + Myristoyl-ACP (n-C14:0ACP) + 12 NADP+ in the cytosol. Fatty acid biosynthesis (n-C14:0), encoded by NZ_DS499516_1_282.
- Acetoacetyl-ACP + 16 H+ + 5 Malonyl-[acyl-carrier protein] + 11 NADPH => 5 Acyl carrier protein + 5 CO2 + 6 H2O + 11 NADP+ + Cis-tetradec-7-enoyl-[acyl-carrier protein] (n-C14:1) in the cytosol. Fatty acid biosynthesis (n-C14:1), encoded by NZ_DS499516_1_282.
- Acetoacetyl-ACP + 20 H+ + 6 Malonyl-[acyl-carrier protein] + 14 NADPH => 6 Acyl carrier protein + 6 CO2 + 7 H2O + 14 NADP+ + Palmitoyl-ACP (n-C16:0ACP) in the cytosol. Fatty acid biosynthesis (n-C16:0), encoded by NZ_DS499516_1_282.
- Acetoacetyl-ACP + 19 H+ + 6 Malonyl-[acyl-carrier protein] + 13 NADPH => 6 Acyl carrier protein + 6 CO2 + 7 H2O + Cis-hexadec-9-enoyl-[acyl-carrier protein] (n-C16:1) + 13 NADP+ in the cytosol. Fatty acid biosynthesis (n-C16:1), encoded by NZ_DS499516_1_282.
- Acetoacetyl-ACP + 22 H+ + 7 Malonyl-[acyl-carrier protein] + 15 NADPH => 7 Acyl carrier protein + 7 CO2 + 8 H2O + 15 NADP+ + Cis-octadec-11-enoyl-[acyl-carrier protein] (n-C18:1) in the cytosol. Fatty acid biosynthesis (n-C18:1), encoded by NZ_DS499516_1_282.
- Dodecanoyl-ACP (n-C12:0ACP) + 2 H+ + Malonyl-[acyl-carrier protein] + NADPH => (R)-3-Hydroxytetradecanoyl-[acyl-carrier protein] + Acyl carrier protein + CO2 + NADP+ in the cytosol. 3-hydroxy-myristoyl-ACP synthesis, encoded by NZ_DS499516_1_282 or NZ_DS499546_1_44 or (NZ_DS499546_1_43 and NZ_DS499546_1_44).
- Acetyl-CoA + H+ + Malonyl-[acyl-carrier protein] => Acetoacetyl-ACP + CO2 + CoA in the cytosol. Beta-ketoacyl-ACP synthase (2) (EC 2.3.1.180), encoded by NZ_DS499546_1_41 or NZ_DS499546_1_44.
- H+ + Malonyl-[acyl-carrier protein] => Acetyl-ACP + CO2 in the cytosol. Malonyl-ACP decarboxylase (EC 4.1.1.87), encoded by NZ_DS499546_1_41 or NZ_DS499546_1_44.
- FAD + Palmitoyl-CoA (n-C16:0CoA) <=> FADH2 + Trans-Hexadec-2-enoyl-CoA in the cytosol. Acyl-CoA dehydrogenase (hexadecanoyl-CoA) (EC 1.3.99.3), no gene assigned.
- Hexadecenoyl-CoA (n-C16:1CoA) <=> Trans-Hexadec-2-enoyl-CoA in the cytosol. 3-cis-2-trans-enoyl-CoA isomerase (EC 5.3.3.8), encoded by NZ_DS499544_1_8.
- (S)-3-Hydroxyhexadecanoyl-CoA <=> H2O + Trans-Hexadec-2-enoyl-CoA in the cytosol. 3-hydroxyacyl-CoA dehydratase (3-hydroxyhexadecanoyl-CoA) (EC 4.2.1.74), no gene assigned.
- Tetradecenoyl-CoA (n-C14:1CoA) <=> Trans-Tetradec-2-enoyl-CoA in the cytosol. 3-cis-2-trans-enoyl-CoA isomerase (EC 5.3.3.8), encoded by NZ_DS499544_1_8.
- Octadecenoyl-CoA (n-C18:1CoA) <=> Trans-Octadec-2-enoyl-CoA in the cytosol. 3-cis-2-trans-enoyl-CoA isomerase (EC 5.3.3.8), encoded by NZ_DS499544_1_8.
- (S)-3-Hydroxyhexadecanoyl-CoA + NAD+ => 3-Oxohexadecanoyl-CoA + H+ + NADH in the cytosol. 3-hydroxyacyl-CoA dehydrogenase (3-oxohexadecanoyl-CoA) (EC 1.1.1.35), encoded by NZ_DS499544_1_8.
- H2O + 0.02 CDPdiacylglycerol (E coli) => CMP + 2 H+ + 0.02 Phosphatidate (E.coli) in the cytosol. CDP-Diacylglycerol pyrophostatase (Ecoli), no gene assigned.
- CTP + H+ + 0.02 Phosphatidate (E.coli) <=> Diphosphate + 0.02 CDPdiacylglycerol (E coli) in the cytosol. CDP-Diacylglycerol synthetase (Ecoli), encoded by NZ_DS499541_1_86.
- Acetoacetyl-CoA + H+ + NADH <=> (S)-3-Hydroxybutanoyl-CoA + NAD+ in the cytosol. 3-hydroxyacyl-CoA dehydrogenase (acetoacetyl-CoA) (EC 1.1.1.35), no gene assigned.
- (S)-3-Hydroxybutanoyl-CoA + NAD+ => Acetoacetyl-CoA + H+ + NADH in the cytosol. 3-hydroxyacyl-CoA dehydrogenase (acetoacetyl-CoA) (EC 1.1.1.35), encoded by NZ_DS499544_1_8.
- 3-Oxohexanoyl-CoA + H+ + NADH <=> (S)-3-Hydroxyhexanoyl-CoA + NAD+ in the cytosol. 3-hydroxyacyl-CoA dehydrogenase (3-oxohexanoyl-CoA) (EC 1.1.1.35), no gene assigned.
- (S)-3-Hydroxyhexanoyl-CoA + NAD+ => 3-Oxohexanoyl-CoA + H+ + NADH in the cytosol. 3-hydroxyacyl-CoA dehydrogenase (3-oxohexanoyl-CoA) (EC 1.1.1.35), encoded by NZ_DS499544_1_8.
- 3-Oxooctanoyl-CoA + H+ + NADH <=> (S)-3-Hydroxyoctanoyl-CoA + NAD+ in the cytosol. 3-hydroxyacyl-CoA dehydrogenase (3-oxooctanoyl-CoA) (EC 1.1.1.35), no gene assigned.
- (S)-3-Hydroxyoctanoyl-CoA + NAD+ => 3-Oxooctanoyl-CoA + H+ + NADH in the cytosol. 3-hydroxyacyl-CoA dehydrogenase (3-oxooctanoyl-CoA) (EC 1.1.1.35), encoded by NZ_DS499544_1_8.
- 3-Oxodecanoyl-CoA + H+ + NADH <=> (S)-3-Hydroxydecanoyl-CoA + NAD+ in the cytosol. 3-hydroxyacyl-CoA dehydrogenase (3-oxodecanoyl-CoA) (EC 1.1.1.35), no gene assigned.
- (S)-3-Hydroxydecanoyl-CoA + NAD+ => 3-Oxodecanoyl-CoA + H+ + NADH in the cytosol. 3-hydroxyacyl-CoA dehydrogenase (3-oxodecanoyl-CoA) (EC 1.1.1.35), encoded by NZ_DS499544_1_8.
- 3-Oxododecanoyl-CoA + H+ + NADH <=> (S)-3-Hydroxydodecanoyl-CoA + NAD+ in the cytosol. 3-hydroxyacyl-CoA dehydrogenase (3-oxododecanoyl-CoA) (EC 1.1.1.35), no gene assigned.
- (S)-3-Hydroxydodecanoyl-CoA + NAD+ => 3-Oxododecanoyl-CoA + H+ + NADH in the cytosol. 3-hydroxyacyl-CoA dehydrogenase (3-oxododecanoyl-CoA) (EC 1.1.1.35), encoded by NZ_DS499544_1_8.
- 3-Oxotetradecanoyl-CoA + H+ + NADH <=> (S)-3-Hydroxytetradecanoyl-CoA + NAD+ in the cytosol. 3-hydroxyacyl-CoA dehydrogenase (3-oxotetradecanoyl-CoA) (EC 1.1.1.35), no gene assigned.
- (S)-3-Hydroxytetradecanoyl-CoA + NAD+ => 3-Oxotetradecanoyl-CoA + H+ + NADH in the cytosol. 3-hydroxyacyl-CoA dehydrogenase (3-oxotetradecanoyl-CoA) (EC 1.1.1.35), encoded by NZ_DS499544_1_8.
- 3-Oxooctadecanoyl-CoA + H+ + NADH <=> (S)-3-Hydroxyoctadecanoyl-CoA + NAD+ in the cytosol. 3-hydroxyacyl-CoA dehydrogenase (3-oxooctadecanoyl-CoA), peroxisomal (EC 1.1.1.35), no gene assigned.
- (S)-3-Hydroxyoctadecanoyl-CoA + NAD+ => 3-Oxooctadecanoyl-CoA + H+ + NADH in the cytosol. 3-hydroxyacyl-CoA dehydrogenase (3-oxooctadecanoyl-CoA) (EC 1.1.1.35), encoded by NZ_DS499544_1_8.

Subsystem: Membrane Lipid Metabolism